De Novo Triacylglycerol Biosynthesis TG(18:0/22:4(7Z,10Z,13Z,16Z)/20:4(8Z,11Z,14Z,17Z)) (SMP0018691, PW019566)

Organism: Homo sapiens
Category: Metabolite Pathway / Metabolic

Description:
A triglyceride (TG, triacylglycerol, TAG, or triacylglyceride) is an ester derived from glycerol and three fatty acids. Triglycerides are the main constituents of body fat in humans and other animals, as well as vegetable fat. They are also present in the blood to enable the bidirectional transference of adipose fat and blood glucose from the liver, and are a major component of human skin oils. (Wikipedia) De novo biosynthesis of triglycerides is also known as the phosphatidic acid pathway, and it is mainly associated with the liver and adipose tissue. All membrane-localized enzymes are coloured dark green in the image. First, dihydroxyacetone phosphate (or glycerone phosphate) from glycolysis is used by the cytosolic enzyme glycerol-3-phosphate dehydrogenase [NAD(+)] to synthesize sn-glycerol 3-phosphate. Second, the mitochondrial outer membrane enzyme glycerol-3-phosphate acyltransferase esterifies an acyl-group to the sn-1 position of sn-glycerol 3-phosphate to form 1-acyl-sn-glycerol 3-phosphate (lysophosphatidic acid or LPA). The next three steps are localized to the endoplasmic reticulum membrane. The enzyme 1-acyl-sn-glycerol-3-phosphate acyltransferase converts LPA into phosphatidic acid (1,2-diacyl-sn-glycerol 3-phosphate) by esterifying an acyl-group to the sn-2 position of the glycerol backbone. Next, magnesium-dependent phosphatidate phosphatase catalyzes the conversion of phosphatidic acid into diacylglycerol. Last, the enzyme diacylglycerol O-acyltransferase synthesizes triacylglycerol from diacylglycerol and a fatty acyl-CoA.

Proteins:
Glycerol-3-phosphate acyltransferase 1, mitochondrial (GPAM, Q9HCL2); Glycerol-3-phosphate dehydrogenase [NAD(+)], cytoplasmic (GPD1, P21695); 1-acyl-sn-glycerol-3-phosphate acyltransferase alpha (AGPAT1, Q99943); Diacylglycerol O-acyltransferase 1 (DGAT1, O75907); Phosphatidate phosphatase LPIN1 (LPIN1, Q14693)

Metabolites:
Adrenoyl-CoA; Coenzyme A; DG(18:0/22:4(7Z,10Z,13Z,16Z)/0:0); Dihydroxyacetone phosphate; Eicosatetraenoyl-CoA; Glycerol 3-phosphate; Hydrogen Ion; LPA(18:0/0:0); NAD; NADH; PA(18:0/22:4(7Z,10Z,13Z,16Z)); Phosphate; Stearoyl-CoA; TG(18:0/22:4(7Z,10Z,13Z,16Z)/20:4(8Z,11Z,14Z,17Z)); Water

Reactions:
1. NADH + Dihydroxyacetone phosphate + Hydrogen Ion => NAD + Glycerol 3-phosphate; catalyst: Glycerol-3-phosphate dehydrogenase [NAD(+)], cytoplasmic (GPD1)
2. Stearoyl-CoA + Glycerol 3-phosphate => Coenzyme A + LPA(18:0/0:0); catalyst: Glycerol-3-phosphate acyltransferase 1, mitochondrial (GPAM)
3. LPA(18:0/0:0) + Adrenoyl-CoA => Coenzyme A + PA(18:0/22:4(7Z,10Z,13Z,16Z)); catalyst: 1-acyl-sn-glycerol-3-phosphate acyltransferase alpha (AGPAT1)
4. Water + PA(18:0/22:4(7Z,10Z,13Z,16Z)) => DG(18:0/22:4(7Z,10Z,13Z,16Z)/0:0) + Phosphate; catalyst: Phosphatidate phosphatase LPIN1 (LPIN1)
5. DG(18:0/22:4(7Z,10Z,13Z,16Z)/0:0) + Eicosatetraenoyl-CoA => Coenzyme A + TG(18:0/22:4(7Z,10Z,13Z,16Z)/20:4(8Z,11Z,14Z,17Z)); catalyst: Diacylglycerol O-acyltransferase 1 (DGAT1)

Linked pathways:
Glycolysis via Dihydroxyacetone phosphate

References:
PMID 18238778, PMID 21873652, PMID 16214399, PMID 8944226, PMID 24549054, PMID 7772607, PMID 14702039, PMID 17974005